# De Novo Triacylglycerol Biosynthesis TG(20:4(8Z,11Z,14Z,17Z)/24:0/20:5(5Z,8Z,11Z,14Z,17Z)) (SMP0025928, PW026803)

Organism: Homo sapiens
Category: Metabolic

## Description
A triglyceride (TG, triacylglycerol, TAG, or triacylglyceride) is an ester derived from glycerol and three fatty acids. Triglycerides are the main constituents of body fat in humans and other animals, as well as vegetable fat. They are also present in the blood to enable the bidirectional transference of adipose fat and blood glucose from the liver, and are a major component of human skin oils. (Wikipedia) De novo biosynthesis of triglycerides is also known as the phosphatidic acid pathway, and it is mainly associated with the liver and adipose tissue. All membrane-localized enzymes are coloured dark green in the image. First, dihydroxyacetone phosphate (or glycerone phosphate) from glycolysis is used by the cytosolic enzyme glycerol-3-phosphate dehydrogenase [NAD(+)] to synthesize sn-glycerol 3-phosphate. Second, the mitochondrial outer membrane enzyme glycerol-3-phosphate acyltransferase esterifies an acyl-group to the sn-1 position of sn-glycerol 3-phosphate to form 1-acyl-sn-glycerol 3-phosphate (lysophosphatidic acid or LPA). The next three steps are localized to the endoplasmic reticulum membrane. The enzyme 1-acyl-sn-glycerol-3-phosphate acyltransferase converts LPA into phosphatidic acid (1,2-diacyl-sn-glycerol 3-phosphate) by esterifying an acyl-group to the sn-2 position of the glycerol backbone. Next, magnesium-dependent phosphatidate phosphatase catalyzes the conversion of phosphatidic acid into diacylglycerol. Last, the enzyme diacylglycerol O-acyltransferase synthesizes triacylglycerol from diacylglycerol and a fatty acyl-CoA.

## Reactions and transport
1. NADH + Dihydroxyacetone phosphate + Hydrogen Ion => NAD + Glycerol 3-phosphate; catalysed by Glycerol-3-phosphate dehydrogenase [NAD(+)], cytoplasmic (GPD1)
2. Eicosatetraenoyl-CoA + Glycerol 3-phosphate => Coenzyme A + LPA(20:4(8Z,11Z,14Z,17Z)/0:0); catalysed by Glycerol-3-phosphate acyltransferase 1, mitochondrial (GPAM)
3. Tetracosanoyl-CoA + LPA(20:4(8Z,11Z,14Z,17Z)/0:0) => Coenzyme A + PA(20:4(8Z,11Z,14Z,17Z)/24:0); catalysed by 1-acyl-sn-glycerol-3-phosphate acyltransferase alpha (AGPAT1)
4. Water + PA(20:4(8Z,11Z,14Z,17Z)/24:0) => DG(20:4(8Z,11Z,14Z,17Z)/24:0/0:0) + Phosphate; catalysed by Phosphatidate phosphatase LPIN1 (LPIN1)
5. Eicosapentaenoyl-CoA + DG(20:4(8Z,11Z,14Z,17Z)/24:0/0:0) => Coenzyme A + TG(20:4(8Z,11Z,14Z,17Z)/24:0/20:5(5Z,8Z,11Z,14Z,17Z)); catalysed by Diacylglycerol O-acyltransferase 1 (DGAT1)

## Linked pathways
Glycolysis via Dihydroxyacetone phosphate

## Proteins
Glycerol-3-phosphate acyltransferase 1, mitochondrial (GPAM, Q9HCL2); Glycerol-3-phosphate dehydrogenase [NAD(+)], cytoplasmic (GPD1, P21695); 1-acyl-sn-glycerol-3-phosphate acyltransferase alpha (AGPAT1, Q99943); Diacylglycerol O-acyltransferase 1 (DGAT1, O75907); Phosphatidate phosphatase LPIN1 (LPIN1, Q14693)

## Metabolites
Coenzyme A; DG(20:4(8Z,11Z,14Z,17Z)/24:0/0:0); Dihydroxyacetone phosphate; Eicosapentaenoyl-CoA; Eicosatetraenoyl-CoA; Glycerol 3-phosphate; Hydrogen Ion; LPA(20:4(8Z,11Z,14Z,17Z)/0:0); NAD; NADH; PA(20:4(8Z,11Z,14Z,17Z)/24:0); Phosphate; TG(20:4(8Z,11Z,14Z,17Z)/24:0/20:5(5Z,8Z,11Z,14Z,17Z)); Tetracosanoyl-CoA; Water

## References
PMID 18238778, PMID 21873652, PMID 16214399, PMID 8944226, PMID 24549054, PMID 7772607, PMID 14702039, PMID 17974005